Vitamin A metabolism in Escherichia coli BCE011 MS 01
Subsystem of AGORA2 Escherichia coli BCE011 MS 01, a genome-scale metabolic model of Escherichia coli BCE011 MS 01, version 2.01. It holds 6 reactions and 12 genes.

reaction | equation | compartment | EC | gene rule | PMID
Retinol Dehydrogenase (All-Trans) | NAD+ + All-trans-Retinol ⇌ H+ + NADH + All-trans-Retinal | cytosol | 1.1.1.1, 1.1.1.105 | WP_001058802.1 or ECBCE011MS01_RS01750 or ECBCE011MS01_RS18945 or ECBCE011MS01_RS22425 or WP_000741518.1 or ECBCE011MS01_RS06360 or ECBCE011MS01_RS07425 | -
Retinal Dehydrogenase | H2O + NAD+ + All-trans-Retinal → 2 H+ + NADH + all-trans-retinoate | cytosol | 1.2.1.36 | WP_001413109.1 or ECBCE011MS01_RS07015 | -
Retinol Isomerase (11-Cis) | All-trans-Retinol ⇌ 11-cis-retinol | cytosol | 5.2.1.7 | WP_001216325.1 | -
Long-Chain-Alcohol O-Fatty-Acyltransferase | Palmitoyl-CoA (n-C16:0CoA) + 11-cis-retinol ⇌ 11-Cis-Retinyl-Palmitate + CoA | cytosol | 2.3.1.75, 2.3.1.76, 2.3.1.135 | WP_000086722.1 or ECBCE011MS01_RS11960 | -
Acyl-CoA:retinol O-acyltransferase | Acyl coenzyme A + All-trans-Retinol ⇌ Retinyl Ester + CoA + H+ | cytosol | - | WP_000086722.1 or ECBCE011MS01_RS11960 | -
retinal:NAD+ oxidoreductase | 9-cis-Retinal + H2O + NAD+ ⇌ 9-cis-retinoate + 2 H+ + NADH | cytosol | - | ECBCE011MS01_RS07015 or WP_001413109.1 | -